AGORA2 Escherichia coli EPEC C342 62: Cell wall biosynthesis
Organism: Escherichia coli EPEC C342 62
39 reactions and 36 genes.

1. R07384 (CDPEAS)
   CMP + 2 H+ + Plasmenylethanolamine <=> 1-Alkenyl-2-acylglycerol + CDP-ethanolamine(1-)  (cytosol)
   Genes: WP_000964126.1 or BE74_RS22245

2. Ethanolamine ammonia-lyase (ETHAAL), EC 4.3.1.7
   Ethanolamine => Acetaldehyde + Ammonium  (cytosol)
   Genes: BE74_RS10200 or (BE74_RS10205 or WP_000372364.1) or (BE74_RS16455 or WP_000423729.1)

3. Ethanolamine phosphorylase (ETHAP), EC 4.99.1.-
   Ethanolamine + phosphate => (2-Aminoethyl)phosphonate + Hydrogen peroxide  (cytosol)
   Genes: BE74_RS04830

4. glucosamine-1-phosphate N-acetyltransferase (G1PACT), EC 2.3.1.157
   Acetyl-CoA + D-Glucosamine 1-phosphate => N-Acetyl-D-glucosamine 1-phosphate + CoA + H+  (cytosol)
   Genes: 766166.3.4655_5_4.peg

5. glutamine synthetase (uaaAgld) (GLNSP1), EC 6.3.1.2
   ATP + Ammonium + Undecaprenyl-diphospho-N-acetylmuramoyl-(N-acetylglucosamine)-L-alanyl-D-glutamyl-L-lysyl-D-alanyl-D-alanine => ADP + H+ + phosphate + Undecaprenyl-diphospho-N-acetylmuramoyl-(N-acetylglucosamine)-L-alanyl-D-glutaminyl-L-lysyl-D-alanyl-D-alanine  (cytosol)
   Genes: BE74_RS02320

6. 3-hydroxybutyryl-CoA dehydrogenase (HBCD), EC 1.1.1.157
   3-hydroxyadipyl-CoA + NAD+ => 2 H+ + NADH + 3-Oxoadipyl-CoA  (cytosol)

7. Hexadecanoyl(palmitoyl)-glycerol-3-phosphate O-acyltransferase (HDG3PACT)
   Glycerol 3-phosphate + fa6coa,Iso-C16:0 CoA Isohexadecanoyl-CoA <=> 1-hexadecanoyl-sn-glycerol 3-phosphate + CoA  (cytosol)
   Genes: (WP_001272796.1 or BE74_RS01355) or (BE74_RS16660 and BE74_RS06225)

8. phosphoglucosamine mutase (PGAMT), EC 5.4.2.10
   D-Glucosamine 1-phosphate <=> D-Glucosamine 6-phosphate  (cytosol)
   Genes: 766166.3.4077_3.peg

9. Stearoyl-glycerol-3-phosphate O-acyltransferase (SGAT)
   Glycerol 3-phosphate + Stearoyl-CoA (n-C18:0CoA) => 1-octadecanoyl-sn-glycerol 3-phosphate + CoA  (cytosol)
   Genes: (BE74_RS01355 or WP_001272796.1) or (BE74_RS06225 and BE74_RS16660)

10. Tetradecanoyl-CoA(myristoyl)-glycerol-3-phosphate O-acyltransferase (TDG3PACT)
   Glycerol 3-phosphate + Tetradecanoyl-CoA (n-C14:0CoA) <=> 1-tetradecanoyl-sn-glycerol 3-phosphate + CoA  (cytosol)
   Genes: (WP_001272796.1 or BE74_RS01355) or (BE74_RS06225 and BE74_RS16660)

11. dTDP-4-amino-4,6-dideoxy-D-glucose transaminase (TDPAGTA), EC 2.6.1.59
   dTDP-4-dehydro-6-deoxy-alpha-D-glucose(2-) + L-glutamate => 2-Oxoglutarate + dTDP-4-amino-4,6-dideoxy-D-galactose  (cytosol)
   Genes: BE74_RS02730

12. dTDP-4-amino-4,6-dideoxy-D-glucose acetyltransferase (TDPADGAT), EC 2.3.1.210
   Acetyl-CoA + dTDP-4-amino-4,6-dideoxy-D-galactose => CoA + dTDP-4-acetamido-4,6-dideoxy-D-galactose + H+  (cytosol)
   Genes: BE74_RS02735

13. DTDP-4-Dehydrorhamnose 3, 5-Epimerase (TDPDRE), EC 5.1.3.13
   dTDP-4-dehydro-6-deoxy-alpha-D-glucose(2-) => dTDP-4-dehydro-6-deoxy-L-mannose(2-)  (cytosol)

14. myristoyl-lipoteichoic acid synthesis (n=24), linked, N-acetylglucosamine substituted (TECA5S140), EC 2.7.8.-
   Myristoyllipoteichoic acid (n=24), linked, unsubstituted + 24 UDP-N-acetyl-alpha-D-glucosamine(2-) <=> 24 H+ + Myristoyllipoteichoic acid (n=24), linked, N-acetyl-D-glucosamine + 24 UDP  (cytosol)
   Genes: BE74_RS02765

15. palmitoyl-lipoteichoic acid synthesis (n=24), linked, N-acetylglucosamine substituted (TECA5S160), EC 2.7.8.-
   Palmitoyllipoteichoic acid (n=24), linked, unsubstituted + 24 UDP-N-acetyl-alpha-D-glucosamine(2-) <=> 24 H+ + Palmitoyllipoteichoic acid (n=24), linked, N-acetyl-D-glucosamine + 24 UDP  (cytosol)
   Genes: BE74_RS02765

16. stearoyl-lipoteichoic acid synthesis (n=24), linked, N-acetylglucosamine substituted (TECA5S180), EC 2.7.8.-
   Stearoyllipoteichoic acid (n=24), linked, unsubstituted + 24 UDP-N-acetyl-alpha-D-glucosamine(2-) <=> 24 H+ + Stearoyllipoteichoic acid (n=24), linked, N-acetyl-D-glucosamine + 24 UDP  (cytosol)
   Genes: BE74_RS02765

17. anteisopentadecanoyl-lipoteichoic acid synthesis (n=24), linked, N-acetylglucosamine substituted (TECA5SAI15), EC 2.7.8.-
   Anteisopentadecanoyllipoteichoic acid (n=24), linked, unsubstituted + 24 UDP-N-acetyl-alpha-D-glucosamine(2-) <=> Anteisopentadecanoyllipoteichoic acid (n=24), linked, N-acetyl-D-glucosamine + 24 H+ + 24 UDP  (cytosol)
   Genes: BE74_RS02765

18. anteisoheptadecanoyl-lipoteichoic acid synthesis (n=24), linked, N-acetylglucosamine substituted (TECA5SAI17), EC 2.7.8.-
   Anteisoheptadecanoyllipoteichoic acid (n=24), linked, unsubstituted + 24 UDP-N-acetyl-alpha-D-glucosamine(2-) <=> Anteisoheptadecanoyllipoteichoic acid (n=24), linked, N-acetyl-D-glucosamine + 24 H+ + 24 UDP  (cytosol)
   Genes: BE74_RS02765

19. isotetradecanoyl-lipoteichoic acid synthesis (n=24), linked, N-acetylglucosamine substituted (TECA5SI14), EC 2.7.8.-
   Isotetradecanoyllipoteichoic acid (n=24), linked, unsubstituted + 24 UDP-N-acetyl-alpha-D-glucosamine(2-) <=> 24 H+ + Isotetradecanoyllipoteichoic acid (n=24), linked, N-acetyl-D-glucosamine + 24 UDP  (cytosol)
   Genes: BE74_RS02765

20. isopentadecanoyl-lipoteichoic acid synthesis (n=24), linked, N-acetylglucosamine substituted (TECA5SI15), EC 2.7.8.-
   Isopentadecanoyllipoteichoic acid (n=24), linked, unsubstituted + 24 UDP-N-acetyl-alpha-D-glucosamine(2-) <=> 24 H+ + Isopentadecanoyllipoteichoic acid (n=24), linked, N-acetyl-D-glucosamine + 24 UDP  (cytosol)
   Genes: BE74_RS02765

21. isohexadecanoyl-lipoteichoic acid synthesis (n=24), linked, N-acetylglucosamine substituted (TECA5SI16), EC 2.7.8.-
   Isohexadecanoyllipoteichoic acid (n=24), linked, unsubstituted + 24 UDP-N-acetyl-alpha-D-glucosamine(2-) <=> 24 H+ + Isohexadecanoyllipoteichoic acid (n=24), linked, N-acetyl-D-glucosamine + 24 UDP  (cytosol)
   Genes: BE74_RS02765

22. isoheptadecanoyl-lipoteichoic acid synthesis (n=24), linked, N-acetylglucosamine substituted (TECA5SI17), EC 2.7.8.-
   Isoheptadecanoyllipoteichoic acid (n=24), linked, unsubstituted + 24 UDP-N-acetyl-alpha-D-glucosamine(2-) <=> 24 H+ + Isoheptadecanoyllipoteichoic acid (n=24), linked, N-acetyl-D-glucosamine + 24 UDP  (cytosol)
   Genes: BE74_RS02765

23. UDP-N-acetylenolpyruvoylglucosamine reductase (UAPGR), EC 1.1.1.158
   H+ + NADPH + UDP-N-acetyl-3-O-(1-carboxyvinyl)-D-glucosamine => NADP+ + UDP-N-acetylmuramate  (cytosol)
   Genes: BE74_RS01735 or WP_001016695.1

24. UDP-N-acetylmuramoyl-L-alanine synthetase (UAMAS), EC 6.3.2.8
   L-alanine + ATP + UDP-N-acetylmuramate => ADP + H+ + phosphate + UDP-N-acetylmuramoyl-L-alanine  (cytosol)
   Genes: BE74_RS22225 or (WP_000044868.1 or WP_000919231.1)

25. UDP-N-acetylmuramoyl-L-alanyl-D-glutamate synthetase (UAMAGS), EC 6.3.2.9
   ATP + D-Glutamate + UDP-N-acetylmuramoyl-L-alanine => ADP + H+ + phosphate + UDP-N-acetylmuramoyl-L-alanyl-D-glutamate  (cytosol)
   Genes: BE74_RS22240

26. UDP-N-acetylmuramoyl-L-alanyl-D-glutamate:L-lysine ligase (AMAGLL)
   ATP + L-lysine + UDP-N-acetylmuramoyl-L-alanyl-D-glutamate <=> ADP + H+ + phosphate + UDP-N-acetylmuramoyl-L-alanyl-alpha-D-glutamyl-L-lysine  (cytosol)
   Genes: BE74_RS07180 or WP_000192748.1

27. UDP-N-acetylmuramoyl-L-alanyl-D-glutamyl-meso-2,6-diaminopimelate synthetase (UAAGDS), EC 6.3.2.13
   meso-2,6-Diaminoheptanedioate + ATP + UDP-N-acetylmuramoyl-L-alanyl-D-glutamate => ADP + H+ + phosphate + UDP-N-acetylmuramoyl-L-alanyl-D-gamma-glutamyl-meso-2,6-diaminopimelate  (cytosol)
   Genes: BE74_RS22255

28. UDP-N-acetylmuramoyl-L-alanyl-D-glutamyl-meso-2,6-diaminopimeloyl-D-alanyl-D-alanine synthetase (UGMDDS), EC 6.3.2.15
   D-Alanyl-D-alanine + ATP + UDP-N-acetylmuramoyl-L-alanyl-D-gamma-glutamyl-meso-2,6-diaminopimelate => ADP + H+ + phosphate + UDP-N-acetylmuramoyl-L-alanyl-D-glutamyl-meso-2,6-diaminopimeloyl-D-alanyl-D-alanine  (cytosol)

29. phospho-N-acetylmuramoyl-pentapeptide-transferase (meso-2,6-diaminopimelate) (PAPPT3), EC 2.7.8.13
   Undecaprenyl phosphate + UDP-N-acetylmuramoyl-L-alanyl-D-glutamyl-meso-2,6-diaminopimeloyl-D-alanyl-D-alanine => Undecaprenyl-diphospho-N-acetylmuramoyl-L-alanyl-D-glutamyl-meso-2,6-diaminopimeloyl-D-alanyl-D-alanine + UMP  (cytosol)
   Genes: WP_000964126.1 or BE74_RS22245

30. UDP-N-acetylglucosamine-N-acetylmuramyl-(pentapeptide)pyrophosphoryl-undecaprenol N-acetylglucosamine transferase (UAGPT3), EC 2.4.1.227
   UDP-N-acetyl-alpha-D-glucosamine(2-) + Undecaprenyl-diphospho-N-acetylmuramoyl-L-alanyl-D-glutamyl-meso-2,6-diaminopimeloyl-D-alanyl-D-alanine => H+ + Undecaprenyl-diphospho-N-acetylmuramoyl-(N-acetylglucosamine)-L-ala-D-glu-meso-2,6-diaminopimeloyl-D-ala-D-ala + UDP  (cytosol)
   Genes: BE74_RS22230 or WP_000016559.1

31. glutamine synthetase (uaagmda) (GLNSP3), EC 6.3.1.2
   ATP + Ammonium + Undecaprenyl-diphospho-N-acetylmuramoyl-(N-acetylglucosamine)-L-ala-D-glu-meso-2,6-diaminopimeloyl-D-ala-D-ala => ADP + H+ + phosphate + Undecaprenyl-diphospho-N-acetylmuramoyl-(N-acetylglucosamine)-L-alanyl-D-glutaminyl-meso-2,6-diaminopimeloyl-D-alanyl-D-alanine  (cytosol)
   Genes: BE74_RS02320

32. Peptidoglycan subunit synthesis (PEPGLY)
   Peptidoglycan polymer (n-1 subunits) + H+ + Undecaprenyl-diphospho-N-acetylmuramoyl-(N-acetylglucosamine)-L-ala-D-glu-meso-2,6-diaminopimeloyl-D-ala-D-ala => Peptidoglycan polymer (n subunits) + CO2 + Undecaprenyl diphosphate  (cytosol)
   Genes: BE74_RS04695 or BE74_RS21950

33. undecaprenyl-diphosphatase (UDCPDP), EC 3.6.1.27
   H2O + Undecaprenyl diphosphate => H+ + phosphate + Undecaprenyl phosphate  (cytosol)
   Genes: BE74_RS06235 or WP_000892317.1 or WP_001305111.1

34. UDP-N-acetylglucosamine:undecaprenylphosphate N-acetylglucosamine -1-phosphate transferase (ACGAMT), EC 2.7.8.33
   UDP-N-acetyl-alpha-D-glucosamine(2-) + Undecaprenyl phosphate => UMP + Undecaprenyl diphospho N-acetyl-glucosamine  (cytosol)
   Genes: BE74_RS02765

35. phospho-N-acetylmuramoyl-pentapeptide-transferase (gamma-glutamate) (PAPPT2), EC 2.7.8.13
   UDP-N-acetylmuramoyl-L-alanyl-gamma-D-glutamyl-L-lysyl-D-alanyl-D-alanine + Undecaprenyl phosphate => Undecaprenyl-diphospho-N-acetylmuramoyl-L-alanyl-gamma-D-glutamyl-L-lysyl-D-alanyl-D-alanine + UMP  (cytosol)
   Genes: BE74_RS22245 or WP_000964126.1

36. UDP-N-acetylglucosamine-N-acetylmuramyl-(pentapeptide)pyrophosphoryl-undecaprenol N-acetylglucosamine transferase (UAGPT2), EC 2.4.1.227
   Undecaprenyl-diphospho-N-acetylmuramoyl-L-alanyl-gamma-D-glutamyl-L-lysyl-D-alanyl-D-alanine + UDP-N-acetyl-alpha-D-glucosamine(2-) => H+ + Undecaprenyl-diphospho-N-acetylmuramoyl-(N-acetylglucosamine)-L-alanyl-gamma-D-glutamyl-L-lysyl-D-alanyl-D-alanine + UDP  (cytosol)
   Genes: BE74_RS22230 or WP_000016559.1

37. glutamine synthetase (uaaGgla) (GLNSP2), EC 6.3.1.2
   ATP + Ammonium + Undecaprenyl-diphospho-N-acetylmuramoyl-(N-acetylglucosamine)-L-alanyl-gamma-D-glutamyl-L-lysyl-D-alanyl-D-alanine => ADP + H+ + phosphate + Undecaprenyl-diphospho-N-acetylmuramoyl-(N-acetylglucosamine)-L-alanyl-D-isoglutaminyl-L-lysyl-D-alanyl-D-alanine  (cytosol)
   Genes: BE74_RS02320

38. Undecaprenyl diphosphate synthase (UDCPDPS), EC 2.5.1.31
   Farnesyl diphosphate + 8 Isopentenyl diphosphate => 8 Diphosphate + Undecaprenyl diphosphate  (cytosol)
   Genes: BE74_RS21835

39. URFGTT, EC 2.1.1.-
   2-Octaprenyl-6-methoxy-1,4-benzoquinone + S-Adenosyl-L-methionine => 2-Octaprenyl-3-methyl-6-methoxy-1,4-benzoquinone + S-Adenosyl-L-homocysteine + H+  (cytosol)
   Genes: 766166.3.4748_13.peg